One subsystem of AGORA2 Staphylococcus aureus NN54, a genome-scale metabolic model of Staphylococcus aureus NN54, version 2.01: 4 reactions and 3 genes.

- 5-Aminosalicylic Acid (Mesalamine) [extracellular space] + Acetyl-CoA [cytosol] → N-Acetyl-5-Aminosalicylic Acid [extracellular space] + CoA [cytosol]. 5-aminosalicylic acid acetylation, encoded by 1161392.3.1693_49.peg.
- O2 [extracellular space] + R788 (Fostamatinib) [extracellular space] → CO2 [extracellular space] + H+ [cytosol] + phosphate [cytosol] + R406 [extracellular space]. Glycerone Phosphate Phosphohydrolase (Fostamatinib), encoded by 1161392.3.1651.peg.
- Gemcitabine + H2O + H+ → 2,2-Difluorodeoxyuridine + Ammonium in the cytosol. Cytidine Deaminase (Gemcitabine), encoded by 1161392.3.2160.peg.
- Acetyl-CoA [cytosol] + Isoniazid [extracellular space] ⇌ N-Acetylisoniazid [extracellular space] + CoA [cytosol]. 5-aminosalicylic acid acetylation, encoded by 1161392.3.1693_49.peg.

Subsystem: Drug metabolism